Cardiolipin Biosynthesis CL(8:0/13:0/i-16:0/17:0) (SMP0669233)

Organism: Rattus norvegicus
Category: Metabolite Pathway / Metabolic
Propagated by homology from SMP0227811

Summary
Cardiolipin (CL) is an important component of the inner mitochondrial membrane where it constitutes about 20% of the total lipid composition. It is essential for the optimal function of numerous enzymes that are involved in mitochondrial energy metabolism (Wikipedia). Cardiolipin biosynthesis occurs mainly in the mitochondria, but there also exists an alternative synthesis route for CDP-diacylglycerol that takes place in the endoplasmic reticulum. This second route may supplement this pathway. All membrane-localized enzymes are coloured dark green in the image. First, dihydroxyacetone phosphate (or glycerone phosphate) from glycolysis is used by the cytosolic enzyme glycerol-3-phosphate dehydrogenase [NAD(+)] to synthesize sn-glycerol 3-phosphate. Second, the mitochondrial outer membrane enzyme glycerol-3-phosphate acyltransferase esterifies an acyl-group to the sn-1 position of sn-glycerol 3-phosphate to form 1-acyl-sn-glycerol 3-phosphate (lysophosphatidic acid or LPA). Third, the enzyme 1-acyl-sn-glycerol-3-phosphate acyltransferase converts LPA into phosphatidic acid (PA or 1,2-diacyl-sn-glycerol 3-phosphate) by esterifying an acyl-group to the sn-2 position of the glycerol backbone. PA is then transferred to the inner mitochondrial membrane to continue cardiolipin synthesis. Fourth, magnesium-dependent phosphatidate cytidylyltransferase catalyzes the conversion of PA into CDP-diacylglycerol. Fifth, CDP-diacylglycerol--glycerol-3-phosphate 3-phosphatidyltransferase synthesizes phosphatidylglycerophosphate (PGP). Sixth, phosphatidylglycerophosphatase and protein-tyrosine phosphatase dephosphorylates PGP to form phosphatidylglycerol (PG). Last, cardiolipin synthase catalyzes the synthesis of cardiolipin by transferring a phosphatidyl group from a second CDP-diacylglycerol to PG. It requires a divalent metal cation cofactor.

References
PMID 15057822, PMID 22673903, PMID 15489334, PMID 15632090